The Consensus Genome-Scale Metabolic Model of Yeast (SysBioChalmers/workshops): Phenylalanine, tyrosine and tryptophan biosynthesis
Organism: Saccharomyces cerevisiae S288C
31 reactions and 19 genes.

- D-erythrose 4-phosphate + H2O + phosphoenolpyruvate -> 7-phospho-2-dehydro-3-deoxy-D-arabino-heptonic acid + phosphate in the mitochondrion. 2-deoxy-D-arabino-heptulosonate 7-phosphate synthetase (EC 2.5.1.54), encoded by ARO3 [YDR035W] or ARO4 [YBR249C].
- D-erythrose 4-phosphate + H2O + phosphoenolpyruvate -> 7-phospho-2-dehydro-3-deoxy-D-arabino-heptonic acid + phosphate in the cytoplasm. 3-deoxy-D-arabino-heptulosonate 7-phosphate synthetase (EC 2.5.1.54), encoded by ARO4 [YBR249C] or ARO3 [YDR035W].
- 7-phospho-2-dehydro-3-deoxy-D-arabino-heptonic acid -> 3-dehydroquinate + phosphate in the cytoplasm. 3-dehydroquinate synthase (EC 1.1.1.25, 2.5.1.19, 2.7.1.71, 4.2.1.10, 4.2.3.4), encoded by ARO1 [YDR127W].
- 3-dehydroquinate -> 3-dehydroshikimate + H2O in the cytoplasm. 3-dehydroquinate dehydratase (EC 1.1.1.25, 2.5.1.19, 2.7.1.71, 4.2.1.10, 4.2.3.4), encoded by ARO1 [YDR127W].
- 3-dehydroshikimate + H+ + NADPH -> NADP(+) + shikimate in the cytoplasm. shikimate dehydrogenase (EC 1.1.1.25, 2.5.1.19, 2.7.1.71, 4.2.1.10, 4.2.3.4), encoded by ARO1 [YDR127W].
- NADP(+) + prephenate -> 3-(4-hydroxyphenyl)pyruvate + CO2 + NADPH in the cytoplasm. prephenate dehydrogenase (NADP) (EC 1.3.1.13), encoded by TYR1 [YBR166C].
- 3-(4-hydroxyphenyl)pyruvate + L-glutamate <-> 2-oxoglutarate + L-tyrosine in the cytoplasm. tyrosine transaminase (EC 2.6.1.39, 2.6.1.57), encoded by ARO8 [YGL202W].
- 2-oxoadipic acid + L-glutamate <-> 2-oxoglutarate + L-2-aminoadipate in the cytoplasm. 2-aminoadipate transaminase (EC 2.6.1.39, 2.6.1.57, 2.6.1.7), encoded by YER152C or ARO8 [YGL202W] or BNA3 [YJL060W].
- 2-oxoglutarate + L-aspartate <-> L-glutamate + oxaloacetate in the cytoplasm. aspartate transaminase (EC 2.6.1.1), encoded by AAT2 [YLR027C].
- 3-(imidazol-4-yl)-2-oxopropyl dihydrogen phosphate + L-glutamate -> 2-oxoglutarate + L-histidinol phosphate in the cytoplasm. histidinol-phosphate transaminase (EC 2.6.1.9), encoded by HIS5 [YIL116W].
- 2-oxoglutarate + erythro-4-hydroxy-L-glutamic acid -> 4-hydroxy-2-oxoglutarate + L-glutamate in the cytoplasm. L-erythro-4-hydroxyglutamate:2-oxoglutarate aminotransferase (EC 2.6.1.1), encoded by AAT2 [YLR027C].
- 2-oxoglutarate + L-phenylalanine <-> keto-phenylpyruvate + L-glutamate in the cytoplasm. phenylalanine transaminase (EC 2.6.1.39, 2.6.1.57), encoded by ARO8 [YGL202W].
- L-phenylalanine + pyruvate <-> keto-phenylpyruvate + L-alanine in the cytoplasm. phenylalanine transaminase (EC 2.6.1.57, 2.6.1.7), encoded by ARO9 [YHR137W].
- keto-phenylpyruvate + L-tryptophan -> indole-3-pyruvate + L-phenylalanine in the cytoplasm. tryptophan transaminase (EC 2.6.1.57, 2.6.1.7), encoded by ARO9 [YHR137W].
- 3-(4-hydroxyphenyl)pyruvate + L-alanine <-> L-tyrosine + pyruvate in the cytoplasm. tyrosine transaminase (EC 2.6.1.57, 2.6.1.7), encoded by ARO9 [YHR137W].
- 2-oxoglutarate + L-tryptophan -> indole-3-pyruvate + L-glutamate in the cytoplasm. tryptophan transaminase (EC 2.6.1.39, 2.6.1.57), encoded by ARO8 [YGL202W].
- ATP + shikimate -> 3-phosphoshikimic acid + ADP + H+ in the cytoplasm. shikimate kinase (EC 1.1.1.25, 2.5.1.19, 2.7.1.71, 4.2.1.10, 4.2.3.4), encoded by ARO1 [YDR127W].
- 3-phosphoshikimic acid + phosphoenolpyruvate -> 5-O-(1-carboxyvinyl)-3-phosphoshikimic acid + phosphate in the cytoplasm. 3-phosphoshikimate 1-carboxyvinyltransferase (EC 1.1.1.25, 2.5.1.19, 2.7.1.71, 4.2.1.10, 4.2.3.4), encoded by ARO1 [YDR127W].
- 5-O-(1-carboxyvinyl)-3-phosphoshikimic acid -> chorismate + phosphate in the cytoplasm. chorismate synthase (EC 4.2.3.5), encoded by ARO2 [YGL148W].
- chorismate + L-glutamine -> anthranilate + H+ + L-glutamate + pyruvate in the cytoplasm. anthranilate synthase (EC 4.1.3.27), encoded by TRP2 [YER090W] and TRP3 [YKL211C].
- anthranilate + PRPP -> diphosphate + N-(5-phospho-beta-D-ribosyl)anthranilate in the cytoplasm. anthranilate phosphoribosyltransferase (EC 2.4.2.18), encoded by TRP4 [YDR354W].
- N-(5-phospho-beta-D-ribosyl)anthranilate -> 1-(2-carboxyphenylamino)-1-deoxy-D-ribulose 5-phosphate in the cytoplasm. phosphoribosylanthranilate isomerase (EC 5.3.1.24), encoded by TRP1 [YDR007W].
- 1-(2-carboxyphenylamino)-1-deoxy-D-ribulose 5-phosphate + H+ -> 1-C-(indol-3-yl)glycerol 3-phosphate + CO2 + H2O in the cytoplasm. indole-3-glycerol-phosphate synthase (EC 4.1.1.48, 4.1.3.27), encoded by TRP3 [YKL211C].
- 1-C-(indol-3-yl)glycerol 3-phosphate + L-serine -> glyceraldehyde 3-phosphate + H2O + L-tryptophan in the cytoplasm. tryptophan synthase (indoleglycerol phosphate) (EC 4.2.1.20), encoded by TRP5 [YGL026C].
- chorismate -> prephenate in the cytoplasm. chorismate mutase (EC 5.4.99.5), encoded by ARO7 [YPR060C].
- H+ + prephenate -> CO2 + H2O + keto-phenylpyruvate in the cytoplasm. prephenate dehydratase (EC 4.2.1.51), encoded by PHA2 [YNL316C].
- L-glutamate + oxaloacetate -> 2-oxoglutarate + L-aspartate in the mitochondrion. aspartate transaminase (EC 2.6.1.1), encoded by AAT1 [YKL106W].
- 2-oxoglutarate + erythro-4-hydroxy-L-glutamic acid -> 4-hydroxy-2-oxoglutarate + L-glutamate in the mitochondrion. L-erythro-4-hydroxyglutamate:2-oxoglutarate aminotransferase (EC 2.6.1.1), encoded by AAT1 [YKL106W].
- 2-oxoglutarate + L-aspartate <-> L-glutamate + oxaloacetate in the peroxisome. aspartate transaminase (EC 2.6.1.1), encoded by AAT2 [YLR027C].
- 3-(4-hydroxyphenyl)pyruvate + L-glutamate -> 2-oxoglutarate + L-tyrosine in the peroxisome. tyrosine transaminase (EC 2.6.1.1), encoded by AAT2 [YLR027C].
- 2-oxoglutarate + erythro-4-hydroxy-L-glutamic acid -> 4-hydroxy-2-oxoglutarate + L-glutamate in the peroxisome. L-erythro-4-hydroxyglutamate:2-oxoglutarate aminotransferase (EC 2.6.1.1), encoded by AAT2 [YLR027C].